# Terpenoid backbone biosynthesis - Devosia sp. D6-9
KEGG pathway devd00900
Organism: Devosia sp. D6-9 (Prokaryotes > Bacteria > Alphaproteobacteria > Devosia)
The steps and any description are KEGG's general ones. This genome's genes are matched to them by orthology.
Only part of this genome's gene assignments is listed here.
Class: Metabolism > Metabolism of terpenoids and polyketides

Terpenoids, also known as isoprenoids, are a large class of natural products consisting of isoprene (C5) units. There are two biosynthetic pathways, the mevalonate pathway and the non-mevalonate pathway or the MEP/DOXP pathway, for the terpenoid building blocks: isopentenyl diphosphate (IPP) and dimethylallyl diphosphate (DMAPP). The action of prenyltransferases then generates higher-order building blocks: geranyl diphosphate (GPP), farsenyl diphosphate (FPP), and geranylgeranyl diphosphate (GGPP), which are the precursors of monoterpenoids (C10), sesquiterpenoids (C15), and diterpenoids (C20), respectively. Condensation of these building blocks gives rise to the precursors of sterols (C30) and carotenoids (C40). The MEP/DOXP pathway is absent in higher animals and fungi, but in green plants the MEP/DOXP and mevalonate pathways co-exist in separate cellular compartments. The MEP/DOXP pathway, operating in the plastids, is responsible for the formation of essential oil monoterpenes and linalyl acetate, some sesquiterpenes, diterpenes, and carotenoids and phytol. The mevalonate pathway, operating in the cytosol, gives rise to triterpenes, sterols, and most sesquiterpenes.

## Reactions
  2-C-Methyl-D-erythritol 2,4-cyclodiphosphate => 1-Hydroxy-2-methyl-2-butenyl 4-diphosphate. 2-C-Methyl-D-erythritol 2,4-cyclodiphosphate + 2 Reduced ferredoxin <=> 1-Hydroxy-2-methyl-2-butenyl 4-diphosphate + H2O + 2 Oxidized ferredoxin (R08689, EC 1.17.7.1). Catalysed by (E)-4-hydroxy-3-methylbut-2-enyl-diphosphate synthase: ispG (GHV40_01850).
  2-C-Methyl-D-erythritol 2,4-cyclodiphosphate => 1-Hydroxy-2-methyl-2-butenyl 4-diphosphate. 1-Hydroxy-2-methyl-2-butenyl 4-diphosphate + H2O + Oxidized flavodoxin <=> 2-C-Methyl-D-erythritol 2,4-cyclodiphosphate + Reduced flavodoxin (R10859, EC 1.17.7.3). Catalysed by (E)-4-hydroxy-3-methylbut-2-enyl-diphosphate synthase: ispG.
  1-Hydroxy-2-methyl-2-butenyl 4-diphosphate => Isopentenyl diphosphate. 1-Hydroxy-2-methyl-2-butenyl 4-diphosphate + 2 Reduced ferredoxin + 2 H+ <=> Isopentenyl diphosphate + 2 Oxidized ferredoxin + H2O (R05884, EC 1.17.7.4). Catalysed by 4-hydroxy-3-methylbut-2-en-1-yl diphosphate reductase: ispH (GHV40_18340).
  1-Hydroxy-2-methyl-2-butenyl 4-diphosphate => Dimethylallyl diphosphate. Dimethylallyl diphosphate + 2 Oxidized ferredoxin + H2O <=> 1-Hydroxy-2-methyl-2-butenyl 4-diphosphate + 2 Reduced ferredoxin + 2 H+ (R08210, EC 1.17.7.4). Catalysed by 4-hydroxy-3-methylbut-2-en-1-yl diphosphate reductase: ispH.
